Exchange and demand reactions in an organism or community that the file does not name
Subsystem of 1496.3072.PATRIC.KEGGprot.bhi (csbl/cdifficile_diet_interactions), a genome-scale metabolic model of an organism or community that the file does not name. It holds 47 reactions.

Boundary reactions, extracellular, both ways: L-Phenylalanine; Nitrite; HYXN; L-Lysine; Mn2+; Co2+; Pyridoxol; Phosphate; L-Methionine; L-Tryptophan; K+; L-Isoleucine; L-Tyrosine; Ca2+; Mg; Trithionate; L-Histidine; Riboflavin; L-Proline; Fe2+; Sucrose; Cl-; Cytosine; Nicotinamide; Folate; PAN; L-Glutamate; Na+; L-Arginine; L-Leucine; L-Valine; BIOT; Nitrate; H+; H2O; Menaquinol 8; D-mannose-6-phosphate; L-Alanine; L-Asparagine; L-Aspartate; L-Cysteine; L-Glutamine; Glycine; L-Serine; L-Threonine; D-Glucose.

Boundary reactions, cytosol, leaves the system: Biomass.